R_gnavus (DriesClose/Validation-PaRMMoSaHN): THRBIOSYN-GS
Organism: an organism or community that the file does not name
7 reactions and 5 genes.

- ATP + L-Aspartate ⇌ ADP + 4-Phospho-L-aspartate in the cytosol. ATP:L-aspartate 4-phosphotransferase (EC 2.7.2.4), encoded by BPNJPA_10380.
- Phosphate + NADP + L-Aspartate4-semialdehyde ⇌ H+ + NADPH + 4-Phospho-L-aspartate in the cytosol. L-Aspartate-4-semialdehyde:NADP+ oxidoreductase (phosphorylating) (EC 1.2.1.11), encoded by BPNJPA_05035.
- H+ + NADH + L-Aspartate4-semialdehyde → NAD + L-Homoserine in the cytosol. L-Homoserine:NAD+ oxidoreductase (EC 1.1.1.3), encoded by BPNJPA_04725 or BPNJPA_10390.
- ATP + L-Homoserine → H+ + ADP + O-Phospho-L-homoserine in the cytosol. ATP:L-homoserine O-phosphotransferase (EC 2.7.1.39), no gene assigned.
- H2O + O-Phospho-L-homoserine ⇌ Phosphate + L-Threonine in the cytosol. O-phospho-L-homoserine phosphate-lyase (adding water;L-threonine-forming) (EC 4.2.3.1), encoded by BPNJPA_05055.
- H+ + NADPH + L-Aspartate4-semialdehyde → NADP + L-Homoserine in the cytosol. L-Homoserine:NADP+ oxidoreductase (EC 1.1.1.3), encoded by BPNJPA_04725 or BPNJPA_10390.
- H2O + 4-(Phosphonooxy)-threonine ⇌ Phosphate + 4-Hydroxy-L-threonine in the cytosol. O-Phospho-4-hydroxy-L-threonine phospho-lyase (adding water) (EC 4.2.3.1), encoded by BPNJPA_05055.